# Glycolysis / Gluconeogenesis - Chromobacterium phragmitis IIBBL 112-1
KEGG pathway chri00010
Organism: Chromobacterium phragmitis IIBBL 112-1 (Prokaryotes > Bacteria > Betaproteobacteria > Chromobacterium)
Projected from a reference pathway through KEGG orthologs, so not all of it need apply to this organism.
Class: Metabolism > Carbohydrate metabolism

## Glycolysis (Embden-Meyerhof pathway), glucose => pyruvate (module M00001, complete in this genome)
Step 1: alpha-D-Glucose => alpha-D-Glucose 6-phosphate. ATP + alpha-D-Glucose <=> ADP + alpha-D-Glucose 6-phosphate (R01786, EC 2.7.1.2). Catalysed by glucokinase: DK842_08675.
Step 2: alpha-D-Glucose 6-phosphate <=> D-Fructose 6-phosphate (R13199, EC 5.3.1.9). Catalysed by glucose-6-phosphate isomerase: DK842_08685, DK842_19160.
Step 3: D-Fructose 6-phosphate => D-Fructose 1,6-bisphosphate. ATP + D-Fructose 6-phosphate <=> ADP + D-Fructose 1,6-bisphosphate (R00756, EC 2.7.1.11). Catalysed by ATP-dependent phosphofructokinase / diphosphate-dependent phosphofructokinase: DK842_15955.
Step 4: D-Fructose 1,6-bisphosphate <=> Glycerone phosphate + D-Glyceraldehyde 3-phosphate (R01068, EC 4.1.2.13). Catalysed by fructose-bisphosphate aldolase, class II: DK842_08415.
Step 5: Glycerone phosphate <=> D-Glyceraldehyde 3-phosphate. D-Glyceraldehyde 3-phosphate <=> Glycerone phosphate (R01015, EC 5.3.1.1). Catalysed by triosephosphate isomerase (TIM): DK842_12215.
Step 6: D-Glyceraldehyde 3-phosphate <=> 3-Phospho-D-glyceroyl phosphate. D-Glyceraldehyde 3-phosphate + Orthophosphate + NAD+ <=> 3-Phospho-D-glyceroyl phosphate + NADH + H+ (R01061, EC 1.2.1.12). Catalysed by glyceraldehyde 3-phosphate dehydrogenase (phosphorylating): DK842_01960, gap (DK842_06470), gap (DK842_08395).
Step 7: 3-Phospho-D-glyceroyl phosphate <=> 3-Phospho-D-glycerate. ATP + 3-Phospho-D-glycerate <=> ADP + 3-Phospho-D-glyceroyl phosphate (R01512, EC 2.7.2.3). Catalysed by phosphoglycerate kinase: pgk (DK842_08400).
Step 8: 3-Phospho-D-glycerate <=> 2-Phospho-D-glycerate. 2-Phospho-D-glycerate <=> 3-Phospho-D-glycerate (R01518, EC 5.4.2.11, 5.4.2.12). Catalysed by 2,3-bisphosphoglycerate-independent phosphoglycerate mutase: DK842_01625; 2,3-bisphosphoglycerate-dependent phosphoglycerate mutase: DK842_01035.
Step 9: 2-Phospho-D-glycerate <=> Phosphoenolpyruvate. 2-Phospho-D-glycerate <=> Phosphoenolpyruvate + H2O (R00658, EC 4.2.1.11). Catalysed by enolase 1/2/3: DK842_02235.
Step 10: Phosphoenolpyruvate => Pyruvate. ATP + Pyruvate <=> ADP + Phosphoenolpyruvate (R00200, EC 2.7.1.40). Catalysed by pyruvate kinase: pyk (DK842_08085).

## Pyruvate oxidation, pyruvate => acetyl-CoA (module M00307, complete in this genome)
Step 1: Pyruvate + Thiamin diphosphate => 2-(alpha-Hydroxyethyl)thiamine diphosphate. Pyruvate + Thiamin diphosphate <=> 2-(alpha-Hydroxyethyl)thiamine diphosphate + CO2 (R00014, EC 1.2.4.1). Catalysed by pyruvate dehydrogenase E1 component: aceE (DK842_06675).
Step 2: 2-(alpha-Hydroxyethyl)thiamine diphosphate + Enzyme N6-(lipoyl)lysine <=> [Dihydrolipoyllysine-residue acetyltransferase] S-acetyldihydrolipoyllysine + Thiamin diphosphate (R03270, EC 1.2.4.1). Catalysed by pyruvate dehydrogenase E1 component: aceE.
Step 3: [Dihydrolipoyllysine-residue acetyltransferase] S-acetyldihydrolipoyllysine <=> Acetyl-CoA + Enzyme N6-(dihydrolipoyl)lysine. Acetyl-CoA + Enzyme N6-(dihydrolipoyl)lysine <=> CoA + [Dihydrolipoyllysine-residue acetyltransferase] S-acetyldihydrolipoyllysine (R02569, EC 2.3.1.12). Catalysed by pyruvate dehydrogenase E2 component (dihydrolipoyllysine-residue acetyltransferase): aceF (DK842_06670).
Alternative to steps 1-3: Pyruvate => Acetyl-CoA. Pyruvate + CoA + NAD+ <=> Acetyl-CoA + CO2 + NADH + H+ (R00209, EC 1.2.1.104). Catalysed by pyruvate dehydrogenase E1 component: aceE; dihydrolipoyl dehydrogenase: lpdA (DK842_06665), lpdA (DK842_12920), DK842_17305; pyruvate dehydrogenase E2 component (dihydrolipoyllysine-residue acetyltransferase): aceF.
Step 4: Enzyme N6-(dihydrolipoyl)lysine <=> Enzyme N6-(lipoyl)lysine. Enzyme N6-(dihydrolipoyl)lysine + NAD+ <=> Enzyme N6-(lipoyl)lysine + NADH + H+ (R07618, EC 1.8.1.4). Catalysed by dihydrolipoyl dehydrogenase: lpdA, DK842_17305.

## Further reactions
D-Fructose 1,6-bisphosphate => D-Fructose 6-phosphate. D-Fructose 1,6-bisphosphate + H2O <=> D-Fructose 6-phosphate + Orthophosphate (R00762, EC 3.1.3.11). Catalysed by fructose-1,6-bisphosphatase I: DK842_19435.
alpha-D-Glucose <=> beta-D-Glucose (R01602, EC 5.1.3.3). Catalysed by aldose 1-epimerase: DK842_14550.
beta-D-Glucose => beta-D-Glucose 6-phosphate. ATP + beta-D-Glucose <=> ADP + beta-D-Glucose 6-phosphate (R01600, EC 2.7.1.2). Catalysed by glucokinase: DK842_08675.
alpha-D-Glucose 6-phosphate <=> beta-D-Glucose 6-phosphate (R02739, EC 5.1.3.15, 5.3.1.9). Catalysed by glucose-6-phosphate 1-epimerase: DK842_07745; glucose-6-phosphate isomerase: DK842_08685, DK842_19160.
alpha-D-Glucose 6-phosphate <=> beta-D-Fructose 6-phosphate (R02740, EC 5.3.1.9). Catalysed by glucose-6-phosphate isomerase: DK842_08685, DK842_19160.
D-Fructose 6-phosphate <=> D-Fructose 1,6-bisphosphate. Diphosphate + D-Fructose 6-phosphate <=> Orthophosphate + D-Fructose 1,6-bisphosphate (R00764, EC 2.7.1.90). Catalysed by ATP-dependent phosphofructokinase / diphosphate-dependent phosphofructokinase: DK842_15955.
Pyruvate <=> Phosphoenolpyruvate. ATP + Pyruvate + H2O <=> AMP + Phosphoenolpyruvate + Orthophosphate (R00199, EC 2.7.9.2). Catalysed by pyruvate, water dikinase: DK842_03620.
Acetate => Acetyl-CoA. ATP + Acetate + CoA <=> AMP + Diphosphate + Acetyl-CoA (R00235, EC 6.2.1.1). Catalysed by acetyl-CoA synthetase: acs (DK842_01285).
Acetaldehyde <=> Acetate. Acetaldehyde + NADP+ + H2O <=> Acetate + NADPH + H+ (R00711, EC 1.2.1.-). Catalysed by aldehyde dehydrogenase: DK842_07360.
Ethanol <=> Acetaldehyde. Ethanol + NAD+ <=> Acetaldehyde + NADH + H+ (R00754, EC 1.1.1.1). Catalysed by S-(hydroxymethyl)glutathione dehydrogenase / alcohol dehydrogenase: DK842_05645; acetaldehyde dehydrogenase / alcohol dehydrogenase: DK842_13230; alcohol dehydrogenase: DK842_20570.
D-Glucose 1-phosphate => alpha-D-Glucose. D-Glucose 1-phosphate + H2O <=> alpha-D-Glucose + Orthophosphate (R00947, EC 3.1.3.10). Catalysed by glucose-1-phosphatase: DK842_22555.
D-Glucose 1-phosphate <=> alpha-D-Glucose 6-phosphate (R00959, EC 5.4.2.2). Catalysed by phosphomannomutase / phosphoglucomutase: DK842_17695.
D-Glucose => alpha-D-Glucose 6-phosphate. Protein N(pi)-phospho-L-histidine + D-Glucose <=> Protein histidine + alpha-D-Glucose 6-phosphate (R02738, EC 2.7.1.199). Catalysed by glucose PTS system EIICB or EIICBA component: DK842_12420.

## Modules complete in this genome
Glycolysis, core module involving three-carbon compounds (M00002)
Glycolysis (Embden-Meyerhof pathway), glucose => pyruvate (M00001)
Pyruvate oxidation, pyruvate => acetyl-CoA (M00307)
